AGORA2 Streptococcus agalactiae GB00654: Fatty acid synthesis
Organism: Streptococcus agalactiae GB00654
120 reactions and 9 genes.

1. 10-methyl-undecanoyl-ACPmalonyl-[acyl-carrier-protein] C-acyltransferase (decarboxylating), EC 2.3.1.41
   10-methyl-undecanoyl-ACP + H+ + Malonyl-[acyl-carrier protein] → 12-methyl-3-oxo-tridecanoyl-ACP + acyl carrier protein + CO2  (cytosol)
   Genes: SAG0337_RS115400 and (SAG0337_RS115375 or SAG0337_RS111060)
   MetaNetX MNXR47572

2. 12-methyl-3-oxo-tridecanoyl-ACPNADP+ oxidoreductase, EC 1.1.1.100
   12-methyl-3-oxo-tridecanoyl-ACP + H+ + NADPH ⇌ 12-methyl-3-hydroxy-tridecanoyl-ACP + NADP+  (cytosol)
   Genes: SAG0337_RS115380 or SAG0337_RS111025
   MetaNetX MNXR27700

3. 12-methyl-tridecanoyl-ACPmalonyl-[acyl-carrier-protein] C-acyltransferase (decarboxylating), EC 2.3.1.41
   12-methyl-tridecanoyl-ACP + H+ + Malonyl-[acyl-carrier protein] → 14-methyl-3-oxo-pentadecanoyl-ACP + acyl carrier protein + CO2  (cytosol)
   Genes: SAG0337_RS115400 and (SAG0337_RS115375 or SAG0337_RS111060)
   MetaNetX MNXR47573

4. 14-methyl-3-oxo-pentadecanoyl-ACPNADP+ oxidoreductase, EC 1.1.1.100
   14-methyl-3-oxo-pentadecanoyl-ACP + H+ + NADPH ⇌ 14-methyl-3-hydroxy-pentadecanoyl-ACP + NADP+  (cytosol)
   Genes: SAG0337_RS115380 or SAG0337_RS111025
   MetaNetX MNXR27704

5. 2-methylpropionyl-ACPmalonyl-[acyl-carrier-protein] C-acyltransferase (decarboxylating), EC 2.3.1.41
   2-methylpropionyl-ACP,isobutyryl-ACP + H+ + Malonyl-[acyl-carrier protein] → 4-methyl-3-oxo-pentanoyl-ACP + acyl carrier protein + CO2  (cytosol)
   Genes: (SAG0337_RS111060 or SAG0337_RS115375) and SAG0337_RS115400
   MetaNetX MNXR47568

6. 4-methyl-3-oxo-pentanoyl-ACPNADP+ oxidoreductase, EC 1.1.1.100
   4-methyl-3-oxo-pentanoyl-ACP + H+ + NADPH ⇌ 4-methyl-3-hydroxy-pentanoyl-ACP + NADP+  (cytosol)
   Genes: SAG0337_RS111025 or SAG0337_RS115380
   MetaNetX MNXR27684

7. 3-methylbutanoyl-ACPmalonyl-[acyl-carrier-protein] C-acyltransferase (decarboxylating), EC 2.3.1.41
   3-methylbutanoyl-ACP,isovaleryl-ACP + H+ + Malonyl-[acyl-carrier protein] → 5-methyl-3-oxo-hexanoyl-ACP + acyl carrier protein + CO2  (cytosol)
   Genes: (SAG0337_RS111060 or SAG0337_RS115375) and SAG0337_RS115400
   MetaNetX MNXR47561

8. 5-methyl-3-oxo-hexanoyl-ACPNADP+ oxidoreductase, EC 1.1.1.100
   5-methyl-3-oxo-hexanoyl-ACP + H+ + NADPH ⇌ 5-methyl-3-hydroxy-hexanoyl-ACP + NADP+  (cytosol)
   Genes: SAG0337_RS111025 or SAG0337_RS115380
   MetaNetX MNXR27659

9. 5-methyl-3-hydroxy-hexanoyl-ACP hydro-lyase, EC 4.2.1.59
   5-methyl-3-hydroxy-hexanoyl-ACP → 5-methyl-trans-hex-2-enoyl-ACP + H2O  (cytosol)
   MetaNetX MNXR27660

10. 5mthex2eACP[c][e]:nad[c]P+ oxidoreductase (A-specific), EC 1.3.1.10
   5-methyl-trans-hex-2-enoyl-ACP + H+ + NADPH → 5-methyl-hexanoyl-ACP + NADP+  (cytosol)
   MetaNetX MNXR27661

11. 5-methyl-hexanoyl-ACPmalonyl-[acyl-carrier-protein] C-acyltransferase (decarboxylating), EC 2.3.1.41
   5-methyl-hexanoyl-ACP + H+ + Malonyl-[acyl-carrier protein] → 7-methyl-3-oxo-octanoyl-ACP + acyl carrier protein + CO2  (cytosol)
   Genes: (SAG0337_RS115375 or SAG0337_RS111060) and SAG0337_RS115400
   MetaNetX MNXR47562

12. 7-methyl-3-oxo-octanoyl-ACPNADP+ oxidoreductase, EC 1.1.1.100
   7-methyl-3-oxo-octanoyl-ACP + H+ + NADPH ⇌ 7-methyl-3-hydroxy-octanoyl-ACP + NADP+  (cytosol)
   Genes: SAG0337_RS111025 or SAG0337_RS115380
   MetaNetX MNXR27663

13. 7-methyl-3-hydroxy-octanoyl-ACP hydro-lyase, EC 4.2.1.59
   7-methyl-3-hydroxy-octanoyl-ACP → 7-methyl-trans-oct-2-enoyl-ACP + H2O  (cytosol)
   MetaNetX MNXR27664

14. 7mtoct2eACP[c][e]:nad[c]P+ oxidoreductase (A-specific), EC 1.3.1.10
   7-methyl-trans-oct-2-enoyl-ACP + H+ + NADPH → 7-methyl-octanoyl-ACP + NADP+  (cytosol)
   MetaNetX MNXR27665

15. 7-methyl-octanoyl-ACPmalonyl-[acyl-carrier-protein] C-acyltransferase (decarboxylating), EC 2.3.1.41
   7-methyl-octanoyl-ACP + H+ + Malonyl-[acyl-carrier protein] → 9-methyl-3-oxo-decanoyl-ACP + acyl carrier protein + CO2  (cytosol)
   Genes: SAG0337_RS115400 and (SAG0337_RS115375 or SAG0337_RS111060)
   MetaNetX MNXR47563

16. 9-methyl-3-oxo-decanoyl-ACPNADP+ oxidoreductase, EC 1.1.1.100
   9-methyl-3-oxo-decanoyl-ACP + H+ + NADPH ⇌ 9-methyl-3-hydroxy-decanoyl-ACP + NADP+  (cytosol)
   Genes: SAG0337_RS111025 or SAG0337_RS115380
   MetaNetX MNXR27667

17. 9-methyl-3-hydroxy-decanoyl-ACP hydro-lyase, EC 4.2.1.59
   9-methyl-3-hydroxy-decanoyl-ACP → 9-methyl-trans-dec-2-enoyl-ACP + H2O  (cytosol)
   MetaNetX MNXR27668

18. 9-methyl-trans-dec-2-enoyl-ACPNAD+ oxidoreductase (A-specific), EC 1.3.1.9
   9-methyl-trans-dec-2-enoyl-ACP + H+ + NADH → 9-methyl-decanoyl-ACP + NAD+  (cytosol)
   MetaNetX MNXR27715

19. 9-methyl-decanoyl-ACPmalonyl-[acyl-carrier-protein] C-acyltransferase (decarboxylating), EC 2.3.1.41
   9-methyl-decanoyl-ACP + H+ + Malonyl-[acyl-carrier protein] → 11-methyl-3-oxo-dodecanoyl-ACP + acyl carrier protein + CO2  (cytosol)
   Genes: SAG0337_RS115400 and (SAG0337_RS111060 or SAG0337_RS115375)
   MetaNetX MNXR47564

20. 11-methyl-3-oxo-dodecanoyl-ACPNADP+ oxidoreductase, EC 1.1.1.100
   11-methyl-3-oxo-dodecanoyl-ACP + H+ + NADPH ⇌ 11-methyl-3-hydroxy-dodecanoyl-ACP + NADP+  (cytosol)
   Genes: SAG0337_RS111025 or SAG0337_RS115380
   MetaNetX MNXR27671

21. 11-methyl-3-hydroxy-dodecanoyl-ACP hydro-lyase, EC 4.2.1.59
   11-methyl-3-hydroxy-dodecanoyl-ACP → 11-methyl-trans-dodec-2-enoyl-ACP + H2O  (cytosol)
   MetaNetX MNXR27672

22. 11-methyl-trans-dodec-2-enoyl-ACPNAD+ oxidoreductase (A-specific), EC 1.3.1.9
   11-methyl-trans-dodec-2-enoyl-ACP + H+ + NADH → 11-methyl-dodecanoyl-ACP + NAD+  (cytosol)
   MetaNetX MNXR27716

23. 11-methyl-dodecanoyl-ACPmalonyl-[acyl-carrier-protein] C-acyltransferase (decarboxylating), EC 2.3.1.41
   11-methyl-dodecanoyl-ACP + H+ + Malonyl-[acyl-carrier protein] → 13-methyl-3-oxo-tetra-decanoyl-ACP + acyl carrier protein + CO2  (cytosol)
   Genes: SAG0337_RS115400 and (SAG0337_RS111060 or SAG0337_RS115375)
   MetaNetX MNXR47565

24. 13-methyl-3-oxo-tetra-decanoyl-ACPNADP+ oxidoreductase, EC 1.1.1.100
   13-methyl-3-oxo-tetra-decanoyl-ACP + H+ + NADPH ⇌ 13-methyl-3-hydroxy-tetra-decanoyl-ACP + NADP+  (cytosol)
   Genes: SAG0337_RS115380 or SAG0337_RS111025
   MetaNetX MNXR27675

25. 13-methyl-3-hydroxy-tetra-decanoyl-ACP hydro-lyase, EC 4.2.1.59
   13-methyl-3-hydroxy-tetra-decanoyl-ACP → 13-methyl-trans-tetra-dec-2-enoyl-ACP + H2O  (cytosol)
   MetaNetX MNXR27676

26. 13-methyl-trans-tetra-dec-2-enoyl-ACPNAD+ oxidoreductase (A-specific), EC 1.3.1.9
   13-methyl-trans-tetra-dec-2-enoyl-ACP + H+ + NADH → 13-methyl-tetra-decanoyl-ACP + NAD+  (cytosol)
   MetaNetX MNXR27717

27. 13-methyl-tetra-decanoyl-ACPmalonyl-[acyl-carrier-protein] C-acyltransferase (decarboxylating), EC 2.3.1.41
   13-methyl-tetra-decanoyl-ACP + H+ + Malonyl-[acyl-carrier protein] → 15-methyl-3-oxo-hexa-decanoyl-ACP + acyl carrier protein + CO2  (cytosol)
   Genes: (SAG0337_RS115375 or SAG0337_RS111060) and SAG0337_RS115400
   MetaNetX MNXR47566

28. 15-methyl-3-oxo-hexa-decanoyl-ACPNADP+ oxidoreductase, EC 1.1.1.100
   15-methyl-3-oxo-hexa-decanoyl-ACP + H+ + NADPH ⇌ 15-methyl-3-hydroxy-hexa-decanoyl-ACP + NADP+  (cytosol)
   Genes: SAG0337_RS115380 or SAG0337_RS111025
   MetaNetX MNXR27679

29. 15-methyl-3-hydroxy-hexa-decanoyl-ACP hydro-lyase, EC 4.2.1.59
   15-methyl-3-hydroxy-hexa-decanoyl-ACP → 15-methyl-trans-hexa-dec-2-enoyl-ACP + H2O  (cytosol)
   MetaNetX MNXR27680

30. 15mtpalm2eACP[c][e]:nad[c]P+ oxidoreductase (A-specific), EC 1.3.1.10
   15-methyl-trans-hexa-dec-2-enoyl-ACP + H+ + NADPH → 15-methyl-hexa-decanoyl-ACP + NADP+  (cytosol)
   MetaNetX MNXR27681

31. 4-methyl-3-oxo-hexanoyl-ACPmalonyl-[acyl-carrier-protein] C-acyltransferase (decarboxylating), EC 2.3.1.41
   2-methylbutanoyl-ACP,2-methylbutyryl-ACP + H+ + Malonyl-[acyl-carrier protein] → 4-methyl-3-oxo-hexanoyl-ACP + acyl carrier protein + CO2  (cytosol)
   Genes: SAG0337_RS115400 and (SAG0337_RS115375 or SAG0337_RS111060)
   MetaNetX MNXR47554

32. 4-methyl-3-oxo-hexanoyl-ACPNADP+ oxidoreductase, EC 1.1.1.100
   4-methyl-3-oxo-hexanoyl-ACP + H+ + NADPH ⇌ 4-methyl-3-hydroxy-hexanoyl-ACP + NADP+  (cytosol)
   Genes: SAG0337_RS111025 or SAG0337_RS115380
   MetaNetX MNXR27634

33. 4-methyl-3-hydroxy-hexanoyl-ACP hydro-lyase, EC 4.2.1.59
   4-methyl-3-hydroxy-hexanoyl-ACP → 4-methyl-trans-hex-2-enoyl-ACP + H2O  (cytosol)
   MetaNetX MNXR27635

34. 4mthex2eACP[c][e]:nad[c]P+ oxidoreductase (A-specific), EC 1.3.1.10
   4-methyl-trans-hex-2-enoyl-ACP + H+ + NADPH → 4-methyl-hexanoyl-ACP + NADP+  (cytosol)
   MetaNetX MNXR27636

35. 4-methyl-hexanoyl-ACPmalonyl-[acyl-carrier-protein] C-acyltransferase (decarboxylating), EC 2.3.1.41
   4-methyl-hexanoyl-ACP + H+ + Malonyl-[acyl-carrier protein] → 6-methyl-3-oxo-octanoyl-ACP + acyl carrier protein + CO2  (cytosol)
   Genes: (SAG0337_RS111060 or SAG0337_RS115375) and SAG0337_RS115400
   MetaNetX MNXR47555

36. 6-methyl-3-oxo-octanoyl-ACPNADP+ oxidoreductase, EC 1.1.1.100
   6-methyl-3-oxo-octanoyl-ACP + H+ + NADPH ⇌ 6-methyl-3-hydroxy-octanoyl-ACP + NADP+  (cytosol)
   Genes: SAG0337_RS111025 or SAG0337_RS115380
   MetaNetX MNXR27638

37. 6-methyl-3-hydroxy-octanoyl-ACP hydro-lyase, EC 4.2.1.59
   6-methyl-3-hydroxy-octanoyl-ACP → 6-methyl-trans-oct-2-enoyl-ACP + H2O  (cytosol)
   MetaNetX MNXR27639

38. 6-methyl-trans-oct-2-enoyl-ACPNAD+ oxidoreductase (A-specific), EC 1.3.1.9
   6-methyl-trans-oct-2-enoyl-ACP + H+ + NADH → 6-methyl-octanoyl-ACP + NAD+  (cytosol)
   MetaNetX MNXR27708

39. 6-methyl-octanoyl-ACPmalonyl-[acyl-carrier-protein] C-acyltransferase (decarboxylating), EC 2.3.1.41
   6-methyl-octanoyl-ACP + H+ + Malonyl-[acyl-carrier protein] → 8-methyl-3-oxo-decanoyl-ACP + acyl carrier protein + CO2  (cytosol)
   Genes: (SAG0337_RS115375 or SAG0337_RS111060) and SAG0337_RS115400
   MetaNetX MNXR47556

40. 8-methyl-3-oxo-decanoyl-ACPNADP+ oxidoreductase, EC 1.1.1.100
   8-methyl-3-oxo-decanoyl-ACP + H+ + NADPH ⇌ 8-methyl-3-hydroxy-decanoyl-ACP + NADP+  (cytosol)
   Genes: SAG0337_RS115380 or SAG0337_RS111025
   MetaNetX MNXR27642

41. 8-methyl-3-hydroxy-decanoyl-ACP hydro-lyase, EC 4.2.1.59
   8-methyl-3-hydroxy-decanoyl-ACP → 8-methyl-trans-dec-2-enoyl-ACP + H2O  (cytosol)
   MetaNetX MNXR27643

42. 8-methyl-trans-dec-2-enoyl-ACPNAD+ oxidoreductase (A-specific), EC 1.3.1.9
   8-methyl-trans-dec-2-enoyl-ACP + H+ + NADH → 8-methyl-decanoyl-ACP + NAD+  (cytosol)
   MetaNetX MNXR27709

43. 8-methyl-decanoyl-ACPmalonyl-[acyl-carrier-protein] C-acyltransferase (decarboxylating), EC 2.3.1.41
   8-methyl-decanoyl-ACP + H+ + Malonyl-[acyl-carrier protein] → 10-methyl-3-oxo-dodecanoyl-ACP + acyl carrier protein + CO2  (cytosol)
   Genes: (SAG0337_RS115375 or SAG0337_RS111060) and SAG0337_RS115400
   MetaNetX MNXR47557

44. 10-methyl-3-oxo-dodecanoyl-ACPNADP+ oxidoreductase, EC 1.1.1.100
   10-methyl-3-oxo-dodecanoyl-ACP + H+ + NADPH ⇌ 10-methyl-3-hydroxy-dodecanoyl-ACP + NADP+  (cytosol)
   Genes: SAG0337_RS115380 or SAG0337_RS111025
   MetaNetX MNXR27646

45. 10-methyl-3-hydroxy-dodecanoyl-ACP hydro-lyase, EC 4.2.1.59
   10-methyl-3-hydroxy-dodecanoyl-ACP → 10-methyl-trans-dodec-2-enoyl-ACP + H2O  (cytosol)
   MetaNetX MNXR27647

46. 10mtddec2eACP[c][e]:nad[c]P+ oxidoreductase (A-specific), EC 1.3.1.10
   10-methyl-trans-dodec-2-enoyl-ACP + H+ + NADPH → 10-methyl-dodecanoyl-ACP + NADP+  (cytosol)
   MetaNetX MNXR27648

47. 10-methyl-dodecanoyl-ACPmalonyl-[acyl-carrier-protein] C-acyltransferase (decarboxylating), EC 2.3.1.41
   10-methyl-dodecanoyl-ACP + H+ + Malonyl-[acyl-carrier protein] → 12-methyl-3-oxo-tetra-decanoyl-ACP + acyl carrier protein + CO2  (cytosol)
   Genes: SAG0337_RS115400 and (SAG0337_RS111060 or SAG0337_RS115375)
   MetaNetX MNXR47558

48. 12-methyl-3-oxo-tetra-decanoyl-ACPNADP+ oxidoreductase, EC 1.1.1.100
   12-methyl-3-oxo-tetra-decanoyl-ACP + H+ + NADPH ⇌ 12-methyl-3-hydroxy-tetra-decanoyl-ACP + NADP+  (cytosol)
   Genes: SAG0337_RS111025 or SAG0337_RS115380
   MetaNetX MNXR27650

49. 12-methyl-3-hydroxy-tetra-decanoyl-ACP hydro-lyase, EC 4.2.1.59
   12-methyl-3-hydroxy-tetra-decanoyl-ACP → 12-methyl-trans-tetra-dec-2-enoyl-ACP + H2O  (cytosol)
   MetaNetX MNXR27651

50. 12-methyl-trans-tetra-dec-2-enoyl-ACPNAD+ oxidoreductase (A-specific), EC 1.3.1.9
   12-methyl-trans-tetra-dec-2-enoyl-ACP + H+ + NADH → 12-methyl-tetra-decanoyl-ACP + NAD+  (cytosol)
   MetaNetX MNXR27711

51. 12-methyl-tetra-decanoyl-ACPmalonyl-[acyl-carrier-protein] C-acyltransferase (decarboxylating), EC 2.3.1.41
   12-methyl-tetra-decanoyl-ACP + H+ + Malonyl-[acyl-carrier protein] → 14-methyl-3-oxo-hexa-decanoyl-ACP + acyl carrier protein + CO2  (cytosol)
   Genes: (SAG0337_RS115375 or SAG0337_RS111060) and SAG0337_RS115400
   MetaNetX MNXR47559

52. 14-methyl-3-oxo-hexa-decanoyl-ACPNADP+ oxidoreductase, EC 1.1.1.100
   14-methyl-3-oxo-hexa-decanoyl-ACP + H+ + NADPH ⇌ 14-methyl-3-hydroxy-hexa-decanoyl-ACP + NADP+  (cytosol)
   Genes: SAG0337_RS111025 or SAG0337_RS115380
   MetaNetX MNXR27654

53. 14-methyl-3-hydroxy-hexa-decanoyl-ACP hydro-lyase, EC 4.2.1.59
   14-methyl-3-hydroxy-hexa-decanoyl-ACP → 14-methyl-trans-hexa-dec-2-enoyl-ACP + H2O  (cytosol)
   MetaNetX MNXR27655

54. 14mtpalm2eACP[c][e]:nad[c]P+ oxidoreductase (A-specific), EC 1.3.1.10
   14-methyl-trans-hexa-dec-2-enoyl-ACP + H+ + NADPH → 14-methyl-hexa-decanoyl-ACP + NADP+  (cytosol)
   MetaNetX MNXR27656

55. 4-methyl-pentanoyl-ACPmalonyl-[acyl-carrier-protein] C-acyltransferase (decarboxylating), EC 2.3.1.41
   4-methyl-pentanoyl-ACP + H+ + Malonyl-[acyl-carrier protein] → 6-methyl-3-oxo-heptanoyl-ACP + acyl carrier protein + CO2  (cytosol)
   Genes: (SAG0337_RS111060 or SAG0337_RS115375) and SAG0337_RS115400
   MetaNetX MNXR47569

56. 6-methyl-3-oxo-heptanoyl-ACPNADP+ oxidoreductase, EC 1.1.1.100
   6-methyl-3-oxo-heptanoyl-ACP + H+ + NADPH ⇌ 6-methyl-3-hydroxy-heptanoyl-ACP + NADP+  (cytosol)
   Genes: SAG0337_RS111025 or SAG0337_RS115380
   MetaNetX MNXR27688

57. 6-methyl-heptanoyl-ACPmalonyl-[acyl-carrier-protein] C-acyltransferase (decarboxylating), EC 2.3.1.41
   6-methyl-heptanoyl-ACP + H+ + Malonyl-[acyl-carrier protein] → 8-methyl-3-oxo-nonanoyl-ACP + acyl carrier protein + CO2  (cytosol)
   Genes: SAG0337_RS115400 and (SAG0337_RS111060 or SAG0337_RS115375)
   MetaNetX MNXR47570

58. 8-methyl-3-oxo-nonanoyl-ACPNADP+ oxidoreductase, EC 1.1.1.100
   8-methyl-3-oxo-nonanoyl-ACP + H+ + NADPH ⇌ 8-methyl-3-hydroxy-nonanoyl-ACP + NADP+  (cytosol)
   Genes: SAG0337_RS111025 or SAG0337_RS115380
   MetaNetX MNXR27692

59. 8-methyl-nonanoyl-ACPmalonyl-[acyl-carrier-protein] C-acyltransferase (decarboxylating), EC 2.3.1.41
   8-methyl-nonanoyl-ACP + H+ + Malonyl-[acyl-carrier protein] → 10-methyl-3-oxo-undecanoyl-ACP + acyl carrier protein + CO2  (cytosol)
   Genes: SAG0337_RS115400 and (SAG0337_RS111060 or SAG0337_RS115375)
   MetaNetX MNXR47571

60. 10-methyl-3-oxo-undecanoyl-ACPNADP+ oxidoreductase, EC 1.1.1.100
   10-methyl-3-oxo-undecanoyl-ACP + H+ + NADPH ⇌ 10-methyl-3-hydroxy-undecanoyl-ACP + NADP+  (cytosol)
   Genes: SAG0337_RS115380 or SAG0337_RS111025
   MetaNetX MNXR27696

61. 3-hydroxyacyl-CoA dehydratase (3-hydroxyisobutyryl-CoA), EC 4.2.1.17
   2-Methylprop-2-enoyl-CoA + H2O → (S)-3-Hydroxyisobutyryl-CoA  (cytosol)
   Genes: WP_000667371.1
   MetaNetX MNXR32870

62. 2-Methylprop-2-enoyl-CoA (2-Methylbut-2-enoyl-CoA), EC 4.2.1.17
   2-methylcrotonoyl-CoA(4-) + H2O ⇌ (2S,3S)-3-hydroxy-2-methylbutanoyl-CoA(4-)  (cytosol)
   Genes: WP_000667371.1
   MetaNetX MNXR1873

63. 3-hydroxyacyl-CoA dehydrogenase (2-Methylacetoacetyl-CoA), EC 1.1.1.35
   (2S,3S)-3-hydroxy-2-methylbutanoyl-CoA(4-) + NAD+ ⇌ 2-methylacetoacetyl-CoA(4-) + H+ + NADH  (cytosol)
   Genes: (unknown gene and SAG0337_RS117535) or SAG0337_RS117535
   MetaNetX MNXR2909

64. Fatty-Acid- Coenzyme A Ligase (Tetradecanoate), EC 6.2.1.3
   ATP + CoA + tetradecanoate (n-C14:0) → AMP + Diphosphate + Tetradecanoyl-CoA (n-C14:0CoA)  (cytosol)
   Genes: WP_000894041.1 or SAG0337_RS112240

65. C160 Fatty Acid Activation, EC 6.2.1.3
   ATP + CoA + Hexadecanoate (n-C16:0) → AMP + Palmitoyl-CoA (n-C16:0CoA) + Diphosphate  (cytosol)
   Genes: SAG0337_RS112240 or WP_000894041.1

66. Fatty-Acid- Coenzyme A Ligase (Hexadecenoate)
   ATP + CoA + Hexadecenoate (n-C16:1) ⇌ AMP + Hexadecenoyl-CoA (n-C16:1CoA) + Diphosphate  (cytosol)
   Genes: SAG0337_RS112240 or WP_000894041.1
   MetaNetX MNXR99156

67. C180 Fatty Acid Activation, EC 6.2.1.3
   ATP + CoA + octadecanoate (n-C18:0) → AMP + Diphosphate + Stearoyl-CoA (n-C18:0CoA)  (cytosol)
   Genes: WP_000894041.1 or SAG0337_RS112240

68. C181 Fatty Acid Activation, EC 6.2.1.3
   ATP + CoA + octadecenoate (n-C18:1) → AMP + Octadecenoyl-CoA (n-C18:1CoA) + Diphosphate  (cytosol)
   Genes: SAG0337_RS112240 or WP_000894041.1

69. fatty-acid--CoA ligase (ANTEISO15), EC 6.2.1.3
   ATP + CoA + Fatty acid (Anteiso-C15:0) ⇌ fa4coa,Anteiso-C15:0 CoA Anteisopentadecanoyl-CoA + AMP + Diphosphate  (cytosol)
   Genes: SAG0337_RS112240 or WP_000894041.1
   MetaNetX MNXR27602

70. fatty-acid--CoA ligase (ANTEISO17), EC 6.2.1.3
   ATP + CoA + Fatty acid (Anteiso-C17:0) ⇌ fa12coa,Anteiso-C17:0 CoA Anteisoheptadecanoyl-CoA + AMP + Diphosphate  (cytosol)
   Genes: WP_000894041.1 or SAG0337_RS112240
   MetaNetX MNXR27605

71. fatty-acid--CoA ligase (ISO14), EC 6.2.1.3
   ATP + CoA + Fatty acid (Iso-C14:0) ⇌ AMP + fa1coa,Iso-C14:0 CoA Isotetradecanoyl-CoA + Diphosphate  (cytosol)
   Genes: SAG0337_RS112240 or WP_000894041.1
   MetaNetX MNXR27601

72. fatty-acid--CoA ligase (ISO15), EC 6.2.1.3
   ATP + CoA + Fatty acid (Iso-C15:0) ⇌ AMP + fa3coa,Iso-C15:0 CoA Isopentadecanoyl-CoA + Diphosphate  (cytosol)
   Genes: SAG0337_RS112240 or WP_000894041.1
   MetaNetX MNXR27603

73. fatty-acid--CoA ligase (ISO16), EC 6.2.1.3
   ATP + CoA + Fatty acid (iso-C16:0) ⇌ AMP + fa6coa,Iso-C16:0 CoA Isohexadecanoyl-CoA + Diphosphate  (cytosol)
   Genes: WP_000894041.1 or SAG0337_RS112240
   MetaNetX MNXR27604

74. fatty-acid--CoA ligase (ISO17), EC 6.2.1.3
   ATP + CoA + Fatty acid (Iso-C17:0) ⇌ AMP + fa11coa, Iso-C17:0 CoA Isoheptadecanoyl-CoA + Diphosphate  (cytosol)
   Genes: WP_000894041.1 or SAG0337_RS112240
   MetaNetX MNXR27606

75. 3-hydroxyacyl-CoA dehydrogenase (acetoacetyl-CoA), EC 1.1.1.35
   Acetoacetyl-CoA + H+ + NADH ⇌ (S)-3-hydroxybutanoyl-CoA(4-) + NAD+  (cytosol)
   Genes: (SAG0337_RS117535 and unknown gene) or SAG0337_RS117535
   MetaNetX MNXR2899

76. 3-hydroxyacyl-CoA dehydratase (3-hydroxybutanoyl-CoA), EC 4.2.1.17
   (S)-3-hydroxybutanoyl-CoA(4-) ⇌ crotonoyl-CoA(4-) + H2O  (cytosol)
   Genes: WP_000667371.1
   MetaNetX MNXR1863

77. 3-hydroxyacyl-CoA dehydrogenase (3-oxohexanoyl-CoA), EC 1.1.1.35
   3-Oxohexanoyl-CoA + H+ + NADH ⇌ (S)-3-Hydroxyhexanoyl-CoA + NAD+  (cytosol)
   Genes: (SAG0337_RS117535 and unknown gene) or SAG0337_RS117535
   MetaNetX MNXR2901

78. 3-hydroxyacyl-CoA dehydrogenase (3-oxooctanoyl-CoA), EC 1.1.1.35
   3-Oxooctanoyl-CoA + H+ + NADH ⇌ (S)-3-Hydroxyoctanoyl-CoA + NAD+  (cytosol)
   Genes: (unknown gene and SAG0337_RS117535) or SAG0337_RS117535
   MetaNetX MNXR2902

79. 3-hydroxyacyl-CoA dehydratase (3-hydroxyoctanoyl-CoA), EC 4.2.1.17
   (S)-3-Hydroxyoctanoyl-CoA ⇌ H2O + trans-Oct-2-enoyl-CoA  (cytosol)
   Genes: WP_000667371.1
   MetaNetX MNXR1867

80. 3-hydroxyacyl-CoA dehydrogenase (3-oxodecanoyl-CoA), EC 1.1.1.35
   3-Oxodecanoyl-CoA + H+ + NADH ⇌ (S)-3-Hydroxydecanoyl-CoA + NAD+  (cytosol)
   Genes: (unknown gene and SAG0337_RS117535) or SAG0337_RS117535
   MetaNetX MNXR2903

81. 3-hydroxyacyl-CoA dehydratase (3-hydroxydecanoyl-CoA), EC 4.2.1.17
   (S)-3-Hydroxydecanoyl-CoA ⇌ trans-Dec-2-enoyl-CoA + H2O  (cytosol)
   Genes: WP_000667371.1
   MetaNetX MNXR1868

82. 3-hydroxyacyl-CoA dehydrogenase (3-oxododecanoyl-CoA), EC 1.1.1.35
   3-Oxododecanoyl-CoA + H+ + NADH ⇌ (S)-3-Hydroxydodecanoyl-CoA + NAD+  (cytosol)
   Genes: (unknown gene and SAG0337_RS117535) or SAG0337_RS117535
   MetaNetX MNXR2904

83. 3-hydroxyacyl-CoA dehydratase (3-hydroxydodecanoyl-CoA), EC 4.2.1.17
   (S)-3-Hydroxydodecanoyl-CoA ⇌ trans-Dodec-2-enoyl-CoA + H2O  (cytosol)
   Genes: WP_000667371.1
   MetaNetX MNXR1869

84. 3-hydroxyacyl-CoA dehydrogenase (3-oxotetradecanoyl-CoA), EC 1.1.1.35
   3-Oxotetradecanoyl-CoA + H+ + NADH ⇌ (S)-3-Hydroxytetradecanoyl-CoA + NAD+  (cytosol)
   Genes: (unknown gene and SAG0337_RS117535) or SAG0337_RS117535
   MetaNetX MNXR2905

85. 3-hydroxyacyl-CoA dehydratase (3-hydroxytetradecanoyl-CoA), EC 4.2.1.17
   (S)-3-Hydroxytetradecanoyl-CoA ⇌ H2O + trans-Tetradec-2-enoyl-CoA  (cytosol)
   Genes: WP_000667371.1
   MetaNetX MNXR1870

86. 3-hydroxyacyl-CoA dehydrogenase (3-oxohexadecanoyl-CoA), EC 1.1.1.35
   3-oxopalmitoyl-CoA(4-) + H+ + NADH ⇌ (S)-3-Hydroxyhexadecanoyl-CoA + NAD+  (cytosol)
   Genes: (unknown gene and SAG0337_RS117535) or SAG0337_RS117535
   MetaNetX MNXR2906

87. 3-hydroxyacyl-CoA dehydratase (3-hydroxyhexadecanoyl-CoA), EC 4.2.1.17
   (S)-3-Hydroxyhexadecanoyl-CoA ⇌ H2O + trans-Hexadec-2-enoyl-CoA  (cytosol)
   Genes: WP_000667371.1
   MetaNetX MNXR1871

88. 3-hydroxyadipyl-CoA dehydrogenase (NADH), EC 1.1.1.35
   (3S)-3-Hydroxyadipyl-CoA + NAD+ → H+ + NADH + 3-Oxoadipyl-CoA  (cytosol)
   Genes: (SAG0337_RS117535 and unknown gene) or SAG0337_RS117535
   MetaNetX MNXR60328

89. beta-ketoacyl-ACP synthase, EC 2.3.1.41
   Acetyl-ACP + H+ + Malonyl-[acyl-carrier protein] → acyl carrier protein + Acetoacetyl-ACP + CO2  (cytosol)
   Genes: SAG0337_RS115400 and (SAG0337_RS111060 or SAG0337_RS115375)
   MetaNetX MNXR83172

90. 3-oxoacyl-[acyl-carrier-protein] reductase (n-C4:0), EC 1.1.1.100
   Acetoacetyl-ACP + H+ + NADPH ⇌ (3R)-3-Hydroxyacyl-[acyl-carrier protein] + NADP+  (cytosol)
   Genes: SAG0337_RS115380 or SAG0337_RS111025
   MetaNetX MNXR74285

91. 3-hydroxyacyl-[acyl-carrier-protein] dehydratase (n-C4:0), EC 4.2.1.59
   (3R)-3-Hydroxyacyl-[acyl-carrier protein] → But-2-enoyl-[acyl-carrier protein] + H2O  (cytosol)
   MetaNetX MNXR71008

92. enoyl-[acyl-carrier-protein] reductase (NADH) (n-C4:0), EC 1.3.1.9
   But-2-enoyl-[acyl-carrier protein] + H+ + NADH → Butyryl-ACP (n-C4:0ACP) + NAD+  (cytosol)

93. 3-oxoacyl-[acyl-carrier-protein] synthase (n-C6:0), EC 2.3.1.41
   Butyryl-ACP (n-C4:0ACP) + H+ + Malonyl-[acyl-carrier protein] → 3-Oxohexanoyl-[acyl-carrier protein] + acyl carrier protein + CO2  (cytosol)
   Genes: (SAG0337_RS115375 or SAG0337_RS111060) and SAG0337_RS115400
   MetaNetX MNXR81385

94. 3-oxoacyl-[acyl-carrier-protein] reductase (n-C6:0), EC 1.1.1.100
   3-Oxohexanoyl-[acyl-carrier protein] + H+ + NADPH ⇌ (R)-3-Hydroxyhexanoyl-[acyl-carrier protein] + NADP+  (cytosol)
   Genes: SAG0337_RS111025 or SAG0337_RS115380
   MetaNetX MNXR68190

95. 3-hydroxyacyl-[acyl-carrier-protein] dehydratase (n-C6:0), EC 4.2.1.59
   (R)-3-Hydroxyhexanoyl-[acyl-carrier protein] → H2O + trans-Hex-2-enoyl-[acyl-carrier protein]  (cytosol)
   MetaNetX MNXR68177

96. enoyl-[acyl-carrier-protein] reductase (NADH) (n-C6:0), EC 1.3.1.9
   H+ + NADH + trans-Hex-2-enoyl-[acyl-carrier protein] → Hexanoyl-ACP (n-C6:0ACP) + NAD+  (cytosol)
   MetaNetX MNXR68780

97. 3-oxoacyl-[acyl-carrier-protein] synthase (n-C8:0), EC 2.3.1.41
   H+ + Hexanoyl-ACP (n-C6:0ACP) + Malonyl-[acyl-carrier protein] → 3-Oxooctanoyl-[acyl-carrier protein] + acyl carrier protein + CO2  (cytosol)
   Genes: (SAG0337_RS115375 or SAG0337_RS111060) and SAG0337_RS115400
   MetaNetX MNXR81386

98. 3-oxoacyl-[acyl-carrier-protein] reductase (n-C8:0), EC 1.1.1.100
   3-Oxooctanoyl-[acyl-carrier protein] + H+ + NADPH ⇌ (R)-3-Hydroxyoctanoyl-[acyl-carrier protein] + NADP+  (cytosol)
   Genes: SAG0337_RS111025 or SAG0337_RS115380
   MetaNetX MNXR68191

99. 3-hydroxyacyl-[acyl-carrier-protein] dehydratase (n-C8:0), EC 4.2.1.59
   (R)-3-Hydroxyoctanoyl-[acyl-carrier protein] → H2O + trans-Oct-2-enoyl-[acyl-carrier protein]  (cytosol)
   MetaNetX MNXR68178

100. enoyl-[acyl-carrier-protein] reductase (NADH) (n-C8:0), EC 1.3.1.9
   H+ + NADH + trans-Oct-2-enoyl-[acyl-carrier protein] → NAD+ + Octanoyl-ACP (n-C8:0ACP)  (cytosol)
   MetaNetX MNXR68782

101. 3-oxoacyl-[acyl-carrier-protein] synthase (n-C10:0), EC 2.3.1.41
   H+ + Malonyl-[acyl-carrier protein] + Octanoyl-ACP (n-C8:0ACP) → 3-Oxodecanoyl-[acyl-carrier protein] + acyl carrier protein + CO2  (cytosol)
   Genes: SAG0337_RS115400 and (SAG0337_RS115375 or SAG0337_RS111060)
   MetaNetX MNXR81380

102. 3-oxoacyl-[acyl-carrier-protein] reductase (n-C10:0), EC 1.1.1.100
   3-Oxodecanoyl-[acyl-carrier protein] + H+ + NADPH ⇌ (R)-3-Hydroxydecanoyl-[acyl-carrier protein] + NADP+  (cytosol)
   Genes: SAG0337_RS111025 or SAG0337_RS115380
   MetaNetX MNXR68183

103. 3-hydroxyacyl-[acyl-carrier-protein] dehydratase (n-C10:0), EC 4.2.1.59
   (R)-3-Hydroxydecanoyl-[acyl-carrier protein] → H2O + trans-Dec-2-enoyl-[acyl-carrier protein]  (cytosol)
   MetaNetX MNXR68167

104. enoyl-[acyl-carrier-protein] reductase (NADH) (n-C10:0), EC 1.3.1.9
   H+ + NADH + trans-Dec-2-enoyl-[acyl-carrier protein] → Decanoyl-ACP (n-C10:0ACP) + NAD+  (cytosol)
   MetaNetX MNXR68768

105. 3-oxoacyl-[acyl-carrier-protein] synthase (n-C12:0), EC 2.3.1.41
   Decanoyl-ACP (n-C10:0ACP) + H+ + Malonyl-[acyl-carrier protein] → 3-Oxododecanoyl-[acyl-carrier protein] + acyl carrier protein + CO2  (cytosol)
   Genes: (SAG0337_RS115375 or SAG0337_RS111060) and SAG0337_RS115400
   MetaNetX MNXR81381

106. 3-oxoacyl-[acyl-carrier-protein] reductase (n-C12:0), EC 1.1.1.100
   3-Oxododecanoyl-[acyl-carrier protein] + H+ + NADPH ⇌ (R)-3-Hydroxydodecanoyl-[acyl-carrier protein] + NADP+  (cytosol)
   Genes: SAG0337_RS115380 or SAG0337_RS111025
   MetaNetX MNXR68184

107. 3-hydroxyacyl-[acyl-carrier-protein] dehydratase (n-C12:0), EC 4.2.1.59
   (R)-3-Hydroxydodecanoyl-[acyl-carrier protein] → H2O + trans-Dodec-2-enoyl-[acyl-carrier protein]  (cytosol)
   MetaNetX MNXR68168

108. enoyl-[acyl-carrier-protein] reductase (NADH) (n-C12:0), EC 1.3.1.9
   H+ + NADH + trans-Dodec-2-enoyl-[acyl-carrier protein] → Dodecanoyl-ACP (n-C12:0ACP) + NAD+  (cytosol)
   MetaNetX MNXR68770

109. 3-oxoacyl-[acyl-carrier-protein] synthase (n-C14:0), EC 2.3.1.41
   Dodecanoyl-ACP (n-C12:0ACP) + H+ + Malonyl-[acyl-carrier protein] → 3-Oxotetradecanoyl-[acyl-carrier protein] + acyl carrier protein + CO2  (cytosol)
   Genes: SAG0337_RS115400 and (SAG0337_RS115375 or SAG0337_RS111060)
   MetaNetX MNXR81382

110. 3-oxoacyl-[acyl-carrier-protein] reductase (n-C14:0), EC 1.1.1.100
   3-Oxotetradecanoyl-[acyl-carrier protein] + H+ + NADPH ⇌ (R)-3-Hydroxytetradecanoyl-[acyl-carrier protein] + NADP+  (cytosol)
   Genes: SAG0337_RS115380 or SAG0337_RS111025
   MetaNetX MNXR68185

111. 3-hydroxyacyl-[acyl-carrier-protein] dehydratase (n-C14:0), EC 4.2.1.59
   (R)-3-Hydroxytetradecanoyl-[acyl-carrier protein] → H2O + trans-Tetradec-2-enoyl-[acyl-carrier protein]  (cytosol)
   MetaNetX MNXR68170

112. enoyl-[acyl-carrier-protein] reductase (NADH) (n-C14:0), EC 1.3.1.9
   H+ + NADH + trans-Tetradec-2-enoyl-[acyl-carrier protein] → Myristoyl-ACP (n-C14:0ACP) + NAD+  (cytosol)
   MetaNetX MNXR68773

113. 3-oxoacyl-[acyl-carrier-protein] synthase (n-C16:0), EC 2.3.1.41
   H+ + Malonyl-[acyl-carrier protein] + Myristoyl-ACP (n-C14:0ACP) → 3-Oxohexadecanoyl-[acyl-carrier protein] + acyl carrier protein + CO2  (cytosol)
   Genes: SAG0337_RS115400 and (SAG0337_RS111060 or SAG0337_RS115375)
   MetaNetX MNXR81383

114. 3-oxoacyl-[acyl-carrier-protein] reductase (n-C16:0), EC 1.1.1.100
   3-Oxohexadecanoyl-[acyl-carrier protein] + H+ + NADPH ⇌ R-3-hydroxypalmitoyl-[acyl-carrier protein] + NADP+  (cytosol)
   Genes: SAG0337_RS111025 or SAG0337_RS115380
   MetaNetX MNXR68186

115. 3-hydroxyacyl-[acyl-carrier-protein] dehydratase (n-C16:0), EC 4.2.1.59
   R-3-hydroxypalmitoyl-[acyl-carrier protein] → H2O + trans-Hexadec-2-enoyl-[acyl-carrier protein]  (cytosol)
   MetaNetX MNXR68172

116. enoyl-[acyl-carrier-protein] reductase (NADH) (n-C16:0), EC 1.3.1.9
   H+ + NADH + trans-Hexadec-2-enoyl-[acyl-carrier protein] → NAD+ + Palmitoyl-ACP (n-C16:0ACP)  (cytosol)
   MetaNetX MNXR74372

117. 3-oxoacyl-[acyl-carrier-protein] synthase (n-C18:0), EC 2.3.1.41
   H+ + Malonyl-[acyl-carrier protein] + Palmitoyl-ACP (n-C16:0ACP) → 3-Oxooctadecanoyl-[acyl-carrier protein] + acyl carrier protein + CO2  (cytosol)
   Genes: SAG0337_RS115400 and (SAG0337_RS115375 or SAG0337_RS111060)
   MetaNetX MNXR79893

118. 3-oxoacyl-[acyl-carrier-protein] reductase (n-C18:0), EC 1.1.1.100
   3-Oxooctadecanoyl-[acyl-carrier protein] + H+ + NADPH ⇌ (R)-3-Hydroxyoctadecanoyl-[acyl-carrier protein] + NADP+  (cytosol)
   Genes: SAG0337_RS111025 or SAG0337_RS115380
   MetaNetX MNXR27735

119. 3-hydroxyacyl-[acyl-carrier-protein] dehydratase (n-C18:0), EC 4.2.1.59
   (R)-3-Hydroxyoctadecanoyl-[acyl-carrier protein] → H2O + trans-octadec-2-enoyl-[acyl-carrier protein]  (cytosol)
   MetaNetX MNXR27736

120. enoyl-[acyl-carrier-protein] reductase (NADH) (n-C18:0), EC 1.3.1.9
   H+ + NADH + trans-octadec-2-enoyl-[acyl-carrier protein] → NAD+ + Octadecanoyl-ACP (n-C18:0ACP)  (cytosol)
   MetaNetX MNXR27738